Pyruvate metabolism in an organism or community that the file does not name
Subsystem of SRR9220613.asm1 (Gibbons-Lab/2021_microbiome_course_data), a genome-scale metabolic model of an organism or community that the file does not name. It holds 24 reactions and 45 genes.
The model file names no subsystems; reactions are grouped by the subsystem or pathway that their identifiers have in BiGG, VMH, KEGG or MetaCyc, so a group may be only a fragment of its pathway.

reaction | equation | compartment | EC | gene rule | PMID
AADb | Acetate + ATP ⇌ Acetyl-adenylate + Diphosphate | cytosol | - | k141_30_86 | -
AADa | Acetyl-adenylate + CoA ⇌ Acetyl-CoA + AMP | cytosol | - | k141_30_86 | -
Acetaldehyde dehydrogenase (acetylating) | Acetaldehyde + CoA + NAD+ ⇌ Acetyl-CoA + H+ + NADH | cytosol | 1.2.1.10 | k141_18_198 or k141_21_128 or k141_22_238 | -
Phosphotransacetylase | Acetyl-CoA + Phosphate ⇌ Acetyl phosphate + CoA | cytosol | 2.3.1.8 | k141_21_115 or k141_21_125 or k141_21_281 | -
Acetate kinase | Acetate + ATP ⇌ Acetyl phosphate + ADP | cytosol | 2.7.2.1, 2.7.2.15 | k141_18_409 or k141_21_282 or k141_21_532 or k141_22_149 | -
Succinyl-CoA:acetate CoA transferase | Acetate + Succinyl-CoA ⇌ Acetyl-CoA + Succinate | cytosol | 2.8.3.18 | k141_9_78 | -
2-alpha-Hydroxyethylthiamine diphosphate lipoamide | Hydroxy ethyl Thiamin diphosphate + Lipoamide ⇌ S-Acetyldihydrolipoamide + Thiamine diphosphate | cytosol | - | k141_22_442 | -
Acetyl-CoA synthetase | Acetate + ATP + CoA → Acetyl-CoA + AMP + Diphosphate | cytosol | 6.2.1.1 | k141_28_7 or k141_30_86 | -
Alcohol dehydrogenase (L-lactaldehyde) | L-Lactaldehyde + NAD+ ⇌ H+ + Methylglyoxal + NADH | cytosol | 1.1.1.21, 1.1.1.6, 1.1.1.78 | k141_16_176 or k141_18_62 | -
MLG | Reduced glutathione + H+ + Methylglyoxal → S-lactoyl-glutathione | cytosol | - | k141_39_63 | -
SLGH | H2O + S-lactoyl-glutathione → Reduced glutathione + 2 H+ + D-Lactate | cytosol | - | k141_39_489 | -
D-Lactaldehyde NAD+ oxidoreductase (glutathione-formylating) | Reduced glutathione + D-Lactaldehyde + NAD+ ⇌ H+ + (R)-S-Lactoylglutathione + NADH | cytosol | - | k141_18_62 | -
D-lactate dehydrogenase | D-Lactate + NAD+ ⇌ H+ + NADH + Pyruvate | cytosol | 1.1.1.28 | k141_18_79 or k141_21_441 | -
D3AIBT | D-3-Amino-isobutanoate + Pyruvate ⇌ 2-Methyl-3-oxopropanoate + L-Alanine | cytosol | - | - | -
Pyruvate formate lyase | CoA + Pyruvate → Acetyl-CoA + Formate | cytosol | 2.3.1.54 | k141_16_72 or k141_23_25 or k141_28_2 or k141_39_513 or (k141_16_71 and k141_16_72) or (k141_16_71 and k141_23_25) or (k141_22_150 and k141_39_514) or (k141_23_24 and k141_23_25) or (k141_28_2 and k141_39_514) or (k141_39_513 and k141_39_514) or (k141_28_2 and k141_39_513 and k141_39_514) | -
Pyruvate flavodoxin oxidoreductase | CoA + Flavodoxin (oxidized) - obsolete + H+ + Pyruvate → Acetyl-CoA + CO2 + Flavodoxin (reduced) - obsolete | cytosol | 1.2.7.-, 1.2.7.1 | (k141_16_413 and k141_18_83) or (k141_18_83 and k141_30_453) | -
Pyruvate decarboxylase | H+ + Pyruvate → Acetaldehyde + CO2 | cytosol | 4.1.1.1 | k141_21_189 | -
Alcohol dehydrogenase  reverse rxn  acetaldehyde   ethanol | Acetaldehyde + H+ + NADH ⇌ Ethanol + NAD+ | cytosol | 1.1.1.1, 1.1.1.71 | k141_18_62 or k141_22_23 or k141_30_321 or k141_30_58 or k141_36_232 or k141_36_256 | -
Alcohol dehydrogenase (ethanol) | Ethanol + NAD+ ⇌ Acetaldehyde + H+ + NADH | cytosol | 1.1.1.1, 1.1.1.71 | k141_18_198 or k141_18_62 or k141_21_130 or k141_21_537 or k141_36_232 | -
Aldose reductase (acetol) | Acetol cytosol + H+ + NADPH → (S)-Propane-1,2-diol + NADP+ | cytosol | - | k141_12_1 or k141_21_537 or k141_22_237 | -
(S)-Malate:(acceptor) oxidoreductase | FAD + L-Malate → FADH2 + Oxaloacetate | cytosol | 1.1.5.4 | k141_21_363 | -
Oxaloacetate decarboxylase | H+ + Oxaloacetate → CO2 + Pyruvate | cytosol | 1.1.1.38, 1.1.1.40, 4.1.1.3 | k141_18_410 or k141_21_115 | -
L LACD | 2 Ferricytochrome c C42H52FeN8O6S2 + L-Lactate → 2 Ferrocytochrome c C42H53FeN8O6S2 + Pyruvate | cytosol | - | k141_36_245 | -
Sodium transport out via ABC system | ATP [cytosol] + H2O [cytosol] + Sodium [cytosol] → ADP [cytosol] + H+ [cytosol] + Sodium [extracellular space] + Phosphate [cytosol] | several | 3.6.3.15, 3.6.3.7 | k141_36_152 | -

Genes: k141_30_86, k141_18_198, k141_21_128, k141_22_238, k141_18_409, k141_21_282, k141_21_532, k141_22_149, k141_22_442, k141_28_7, k141_16_176, k141_18_62, k141_22_23, k141_30_321, k141_30_58, k141_36_232, k141_36_256, k141_21_130, k141_21_537, k141_12_1, k141_22_237, k141_21_363, k141_18_79, k141_21_441, k141_36_245, k141_39_63, k141_36_152, k141_18_410, k141_21_115, k141_16_72, k141_23_25, k141_28_2, k141_39_513, k141_16_71, k141_22_150, k141_39_514, k141_23_24, k141_16_413, k141_18_83, k141_30_453, k141_21_125, k141_21_281, k141_21_189, k141_39_489, k141_9_78